Arginine and proline metabolism in Salmonella enteritidis PT4 (strain P125109)
Subsystem of Path2Models BMID000000140322, a genome-scale metabolic model of Salmonella enteritidis PT4 (strain P125109). It holds 57 reactions and 89 genes.
The model assigns no subsystems; reactions are grouped by the KEGG pathway of their KEGG reaction, so a group may be only a fragment of its pathway. Arrows are two-way because the pipeline did not curate directions.

1. L-Glutamate:ammonia ligase (ADP-forming) (MNXR32767_i), EC 6.3.1.2
   H(+) + L-glutamine zwitterion + ADP + phosphate ⇌ NH4(+) + ATP + L-glutamate  (intracellular)
   Genes: SEN3795 or SEN1526 or MetaCyc_GH9O_4960_MONOMER

2. L-glutamate:NAD+ oxidoreductase (deaminating) (MNXR32818_i), EC 1.4.1.2, 1.4.1.3, 1.4.1.4
   H2O + NAD(+) + L-glutamate ⇌ H(+) + NADH(2-) + NH4(+) + 2-oxoglutarate  (intracellular)
   Genes: SEN1242 or SEN1744 or SEN0902 or SEN3163 or SEN3164 or MetaCyc_GH9O_2041_MONOMER

3. L-Glutamate:NADP+ oxidoreductase (deaminating) (MNXR33333_i), EC 1.4.1.13, 1.4.1.2, 1.4.1.3, 1.4.1.4
   H2O + NADP(+) + L-glutamate ⇌ H(+) + NH4(+) + 2-oxoglutarate + NADPH  (intracellular)
   Genes: SEN1242 or SEN1744 or SEN0902 or SEN3163 or SEN3164 or MetaCyc_GH9O_2041_MONOMER or MetaCyc_GH9O_4143_MONOMER or MetaCyc_GH9O_4144_MONOMER

4. N2-Acetyl-L-ornithine:2-oxoglutarate aminotransferase (MNXR30610_i), EC 2.6.1.11
   2-oxoglutarate + N(2)-acetyl-L-ornithine zwitterion ⇌ 2-acetamido-5-oxopentanoate + L-glutamate  (intracellular)
   Genes: SEN3295 or MetaCyc_GH9O_2037_MONOMER or MetaCyc_GH9O_4303_MONOMER

5. N-acetyl-L-glutamate-5-semialdehyde:NADP+ 5-oxidoreductase (phosphrylating) (MNXR571_i), EC 1.2.1.38
   H(+) + N-acetyl-L-gamma-glutamyl phosphate(3-) + NADPH ⇌ 2-acetamido-5-oxopentanoate + NADP(+) + phosphate  (intracellular)
   Genes: SEN3916 or MetaCyc_GH9O_5096_MONOMER

6. (S)-1-pyrroline-5-carboxylate:NADP+ oxidoreductase (MNXR32829_i), EC 1.5.1.12
   2 H2O + (S)-1-pyrroline-5-carboxylate + NADP(+) ⇌ H(+) + NADPH + L-glutamate  (intracellular)
   Genes: SEN0986A or MetaCyc_GH9O_2420_MONOMER

7. L-Glutamine amidohydrolase (MNXR32746_i), EC 1.4.1.13, 1.4.7.1, 3.5.1.2, 3.5.1.38, 4.3.3.6, 6.3.5.4, 6.3.5.5
   H2O + L-glutamine zwitterion ⇌ NH4(+) + L-glutamate  (intracellular)
   Genes: SEN1526 or SEN3795 or MetaCyc_GH9O_81_MONOMER or MetaCyc_GH9O_82_MONOMER or MetaCyc_GH9O_1776_MONOMER or MetaCyc_GH9O_2859_MONOMER or MetaCyc_GH9O_4143_MONOMER or MetaCyc_GH9O_4144_MONOMER or MetaCyc_GH9O_4811_MONOMER

8. (S)-1-pyrroline-5-carboxylate:NAD+ oxidoreductase (MNXR32068_i), EC 1.5.1.-, 1.5.1.12
   2 H2O + (S)-1-pyrroline-5-carboxylate + NAD(+) ⇌ H(+) + NADH(2-) + L-glutamate  (intracellular)
   Genes: SEN0986A

9. acetyl-CoA:L-glutamate N-acetyltransferase (MNXR30582_i), EC 2.1.4.1, 2.3.1.1
   H(+) + CoA + N-acetyl-L-glutamate(2-) ⇌ acetyl-CoA(4-) + L-glutamate  (intracellular)
   Genes: SEN2834 or MetaCyc_GH9O_3714_MONOMER

10. acetyl-CoA:putrescine N-acetyltransferase (MNXR4515_i), EC 2.3.1.57
   H(+) + N-acetylputrescinium + CoA ⇌ putrescine + acetyl-CoA(4-)  (intracellular)
   Genes: SEN1548 or MetaCyc_GH9O_1806_MONOMER

11. S-adenosylmethioninamine:putrescine 3-aminopropyltransferase (MNXR4892_i), EC 2.5.1.16
   H(+) + spermidine(3+) + 5'-S-methyl-5'-thioadenosine ⇌ putrescine + S-adenosylmethioninaminium  (intracellular)
   Genes: SEN0171 or MetaCyc_GH9O_204_MONOMER

12. S-adenosyl-L-methionine carboxy-lyase [(5-deoxy-5-adenosyl)(3-aminopropyl)methylsulfonium-forming] (MNXR484_i), EC 4.1.1.50
   H(+) + S-adenosyl-L-methionine ⇌ CO(2) + S-adenosylmethioninaminium  (intracellular)
   Genes: SEN0170 or MetaCyc_GH9O_203_MONOMER

13. S-adenosylmethioninamine:spermidine 3-aminopropyltransferase (MNXR4895_i), EC 2.5.1.16, 2.5.1.22
   H(+) + 5'-S-methyl-5'-thioadenosine + spermine(4+) ⇌ spermidine(3+) + S-adenosylmethioninaminium  (intracellular)
   Genes: SEN0171

14. ATP:carbamate phosphotransferase (MNXR1064_i), EC 2.7.2.2
   2 H(+) + carbamoyl phosphate(2-) + ADP ⇌ CO(2) + NH4(+) + ATP  (intracellular)
   Genes: SEN0513 or SEN4217 or MetaCyc_GH9O_3025_MONOMER or MetaCyc_GH9O_5610_MONOMER

15. L-arginine carboxy-lyase (agmatine-forming) (MNXR778_i), EC 4.1.1.19
   H(+) + L-argininium(1+) ⇌ CO(2) + agmatinium(2+)  (intracellular)
   Genes: SEN2930 or SEN4067 or MetaCyc_GH9O_3840_MONOMER

16. Agmatine amidinohydrolase (MNXR558_i), EC 3.5.3.11
   H2O + agmatinium(2+) ⇌ urea + putrescine  (intracellular)
   Genes: SEN2921 or MetaCyc_GH9O_3828_MONOMER

17. L-ornithine carboxy-lyase (putrescine-forming) (MNXR3986_i), EC 4.1.1.17
   H(+) + L-ornithinium(1+) ⇌ putrescine + CO(2)  (intracellular)
   Genes: SEN0665 or SEN2958 or MetaCyc_GH9O_2833_MONOMER or MetaCyc_GH9O_3872_MONOMER

18. N2-succinyl-L-arginine iminohydrolase (decarboxylating) (MNXR4763_i), EC 2.6.1.69, 3.5.3.23
   2 H(+) + N(2)-(3-carboxylatopropionyl)-L-arginine(1-) + 2 H2O ⇌ N(2)-succinyl-L-ornithinate(1-) + CO(2) + 2 NH4(+)  (intracellular)
   Genes: SEN1737 or MetaCyc_GH9O_2034_MONOMER

19. Carbon-dioxide:ammonia ligase (ADP-forming,carbamate-phosphorylating) (MNXR6370_i), EC 6.3.4.16
   3 H(+) + carbamoyl phosphate(2-) + 2 ADP + phosphate ⇌ CO(2) + NH4(+) + H2O + 2 ATP  (intracellular)
   Genes: SEN0513 or SEN4217 or MetaCyc_GH9O_81_MONOMER or MetaCyc_GH9O_82_MONOMER

20. L-Arginine:oxygen 2-oxidoreductase (decarboxylating) (MNXR5599_i), EC 1.13.12.1
   dioxygen + L-argininium(1+) ⇌ CO(2) + H2O + 4-guanidiniumylbutanamide(1+)  (intracellular)
   Genes: MetaCyc_GH9O_3840_MONOMER

21. R07415 (MNXR2613_i), EC 1.4.3.-
   gamma-L-glutamylputrescinium(1+) + H2O + dioxygen ⇌ gamma-glutamyl-gamma-aminobutyraldehyde + NH4(+) + hydrogen peroxide  (intracellular)
   Genes: SEN2971

22. L-Arginine iminohydrolase (MNXR777_i), EC 3.5.3.15, 3.5.3.6
   H2O + L-argininium(1+) ⇌ NH4(+) + L-citrulline zwitterion  (intracellular)
   Genes: SEN4218 or MetaCyc_GH9O_5611_MONOMER

23. L-Citrulline:L-aspartate ligase (AMP-forming) (MNXR783_i), EC 6.3.4.5
   H(+) + diphosphate(3-) + AMP + (N(omega)-L-arginino)succinate(1-) ⇌ L-citrulline zwitterion + ATP + L-aspartate(1-)  (intracellular)
   Genes: SEN3124 or MetaCyc_GH9O_4092_MONOMER

24. Carbamoyl-phosphate:L-ornithine carbamoyltransferase (MNXR3940_i), EC 2.1.3.3
   H(+) + L-citrulline zwitterion + phosphate ⇌ L-ornithinium(1+) + carbamoyl phosphate(2-)  (intracellular)
   Genes: SEN4216 or SEN4221 or MetaCyc_GH9O_5608_MONOMER or MetaCyc_GH9O_5615_MONOMER

25. N2-Acetyl-L-ornithine amidohydrolase (MNXR437_i), EC 3.5.1.14, 3.5.1.16
   H2O + N(2)-acetyl-L-ornithine zwitterion ⇌ L-ornithinium(1+) + acetate  (intracellular)
   Genes: SEN3915 or MetaCyc_GH9O_5095_MONOMER

26. N2-Acetyl-L-ornithine:L-glutamate N-acetyltransferase (MNXR33559_i), EC 2.3.1.35
   L-ornithinium(1+) + N-acetyl-L-glutamate(2-) ⇌ N(2)-acetyl-L-ornithine zwitterion + L-glutamate  (intracellular)
   Genes: SEN3915 or MetaCyc_GH9O_3714_MONOMER

27. L-erythro-4-hydroxyglutamate:2-oxoglutarate aminotransferase (MNXR59766_i), EC 2.6.1.1, 2.6.1.23
   2-oxoglutarate + 4-hydroxy-L-glutamate(1-) ⇌ L-glutamate + D-4-hydroxy-2-oxoglutarate  (intracellular)
   Genes: SEN0902

28. D-4-Hydroxy-2-oxoglutarate glyoxylate-lyase (MNXR56317_i), EC 4.1.1.3, 4.1.2.14, 4.1.3.16
   pyruvate + glyoxylate ⇌ D-4-hydroxy-2-oxoglutarate  (intracellular)
   Genes: SEN0055 or SEN0056 or SEN0057 or SEN0711 or SEN0712 or SEN0713 or SEN3184 or SEN3185 or SEN3186 or SEN1119

29. D-Aspartate:2-oxoglutarate aminotransferase (MNXR59767_i), EC 2.6.1.21
   4-hydroxy-L-glutamate(1-) + oxaloacetate ⇌ D-4-hydroxy-2-oxoglutarate + D-aspartate(1-)  (intracellular)
   Genes: SEN0902

30. N2-succinyl-L-ornithine:2-oxoglutarate 5-aminotransferase (MNXR32423_i), EC 2.6.1.81
   N(2)-succinyl-L-ornithinate(1-) + 2-oxoglutarate ⇌ N-succinyl-L-glutamic 5-semialdehyde(2-) + L-glutamate  (intracellular)
   Genes: SEN1740 or MetaCyc_GH9O_2037_MONOMER

31. N-succinyl-L-glutamate amidohydrolase (MNXR32394_i), EC 3.5.1.96
   succinate(2-) + L-glutamate ⇌ N-(3-carboxylatopropanoyl)-L-glutamate(3-) + H2O  (intracellular)
   Genes: SEN1736 or MetaCyc_GH9O_2033_MONOMER

32. N-succinyl-L-glutamate 5-semialdehyde:NAD+ oxidoreductase (MNXR4831_i), EC 1.2.1.71
   2 H(+) + NADH(2-) + N-(3-carboxylatopropanoyl)-L-glutamate(3-) ⇌ N-succinyl-L-glutamic 5-semialdehyde(2-) + H2O + NAD(+)  (intracellular)
   Genes: SEN1738 or MetaCyc_GH9O_2035_MONOMER

33. L-Proline:NAD+ 5-oxidoreductase (MNXR4062_i), EC 1.5.1.2, 1.5.99.8
   H(+) + H(+) + NADH(2-) + (S)-1-pyrroline-5-carboxylate ⇌ L-proline + NAD(+)  (intracellular)
   Genes: SEN0369 or SEN0986A

34. trans-4-Hydroxy-L-proline:NAD+ 5-oxidoreductase (MNXR3011_i), EC 1.5.1.12, 1.5.1.2
   H(+) + H(+) + NADH(2-) + 1-pyrroline-3-hydroxy-5-carboxylate ⇌ NAD(+) + trans-4-hydroxy-L-proline zwitterion  (intracellular)
   Genes: SEN0369

35. trans-4-Hydroxy-L-proline:NADP+ 5-oxidoreductase (MNXR3012_i), EC 1.5.1.12, 1.5.1.2
   H(+) + H(+) + NADPH + 1-pyrroline-3-hydroxy-5-carboxylate ⇌ NADP(+) + trans-4-hydroxy-L-proline zwitterion  (intracellular)
   Genes: SEN0369

36. trans-4-Hydroxy-L-proline:(acceptor) oxidoreductase (MNXR59472_i), EC 1.5.-.-, 1.5.1.12, 1.5.99.8
   H(+) + FADH2 + 1-pyrroline-3-hydroxy-5-carboxylate ⇌ trans-4-hydroxy-L-proline zwitterion + FAD  (intracellular)
   Genes: SEN0369

37. L-Proline:NADP+ 5-oxidoreductase (MNXR55820_i), EC 1.5.1.2
   2 H(+) + (S)-1-pyrroline-5-carboxylate + NADPH ⇌ L-proline + NADP(+)  (intracellular)
   Genes: SEN0369 or SEN0986A or MetaCyc_GH9O_3197_MONOMER

38. L-1-Pyrroline-3-hydroxy-5-carboxylate:NADP+ oxidoreductase (MNXR26535_i), EC 1.5.1.12
   2 H2O + NADP(+) + 1-pyrroline-3-hydroxy-5-carboxylate ⇌ H(+) + 4-hydroxy-L-glutamate(1-) + NADPH  (intracellular)
   Genes: SEN0986A

39. L-1-Pyrroline-3-hydroxy-5-carboxylate:NAD+ oxidoreductase (MNXR26532_i), EC 1.5.1.-, 1.5.1.12
   2 H2O + NAD(+) + 1-pyrroline-3-hydroxy-5-carboxylate ⇌ H(+) + NADH(2-) + 4-hydroxy-L-glutamate(1-)  (intracellular)
   Genes: SEN0986A or MetaCyc_GH9O_2420_MONOMER

40. L-erythro-4-Hydroxyglutamate:NAD+ oxidoreductase (MNXR54919_i), EC 1.5.1.12, 1.5.99.8
   H2O + L-4-hydroxyglutamate semialdehyde + NAD(+) ⇌ 2 H(+) + NADH(2-) + 4-hydroxy-L-glutamate(1-)  (intracellular)
   Genes: SEN0986A

41. L-Glutamate 5-semialdehyde:NAD+ oxidoreductase (MNXR32297_i), EC 1.5.1.12
   H2O + L-glutamic 5-semialdehyde zwitterion + NAD(+) ⇌ 2 H(+) + NADH(2-) + L-glutamate  (intracellular)
   Genes: SEN0986A

42. ATP:L-glutamate 5-phosphotransferase (MNXR32778_i), EC 2.7.2.11
   ATP + L-glutamate ⇌ L-gamma-glutamyl phosphate(2-) + ADP  (intracellular)
   Genes: SEN0304 or MetaCyc_GH9O_3272_MONOMER

43. L-glutamate-5-semialdehyde:NADP+ 5-oxidoreductase (phosphorylating) (MNXR2454_i), EC 1.2.1.41
   H(+) + L-gamma-glutamyl phosphate(2-) + NADPH ⇌ L-glutamic 5-semialdehyde zwitterion + NADP(+) + phosphate  (intracellular)
   Genes: SEN0305 or MetaCyc_GH9O_3271_MONOMER

44. R03314 (MNXR2453_i)
   H(+) + H2O + (S)-1-pyrroline-5-carboxylate ⇌ L-glutamic 5-semialdehyde zwitterion  (intracellular)

45. L-Ornithine:2-oxo-acid aminotransferase (MNXR32762_i), EC 2.6.1.13
   L-ornithinium(1+) + 2-oxoglutarate ⇌ L-glutamic 5-semialdehyde zwitterion + L-glutamate  (intracellular)

46. putrescine:2-oxoglutarate aminotransferase (MNXR32288_i), EC 2.6.1.29, 2.6.1.82
   putrescine + 2-oxoglutarate ⇌ 4-ammoniobutanal + L-glutamate  (intracellular)
   Genes: SEN3060 or MetaCyc_GH9O_4006_MONOMER

47. 4-aminobutanal:NAD+ 1-oxidoreductase (MNXR337_i), EC 1.2.1.-, 1.2.1.19, 1.2.1.3
   H2O + 4-ammoniobutanal + NAD(+) ⇌ 2 H(+) + NADH(2-) + 4-aminobutanoate  (intracellular)
   Genes: SEN1458 or MetaCyc_GH9O_1685_MONOMER

48. L-Arginine,NADPH:oxygen oxidoreductase (nitric-oxide-forming) (MNXR7577_i), EC 1.14.13.165, 1.14.13.39
   4 H2O + 2 L-citrulline zwitterion + 2 nitric oxide + 3 NADP(+) ⇌ H(+) + 4 dioxygen + 3 NADPH + 2 L-argininium(1+)  (intracellular)
   Genes: SEN4218

49. 2-(Nomega-L-arginino)succinate arginine-lyase (fumarate-forming) (MNXR782_i), EC 4.3.2.1
   L-argininium(1+) + fumarate(2-) ⇌ (N(omega)-L-arginino)succinate(1-)  (intracellular)
   Genes: SEN3918 or MetaCyc_GH9O_5098_MONOMER

50. succinyl-CoA:L-arginine N2-succinyltransferase (MNXR879_i), EC 2.3.1.109
   H(+) + CoA + N(2)-(3-carboxylatopropionyl)-L-arginine(1-) ⇌ L-argininium(1+) + succinyl-CoA(5-)  (intracellular)
   Genes: SEN1739

51. L-Arginine amidinohydrolase (MNXR780_i), EC 3.5.3.1
   H2O + L-argininium(1+) ⇌ L-ornithinium(1+) + urea  (intracellular)

52. L-proline:(acceptor) oxidoreductase (MNXR56693_i), EC 1.5.99.8
   H(+) + AH2 + (S)-1-pyrroline-5-carboxylate ⇌ L-proline + an oxidized electron acceptor  (intracellular)
   Genes: SEN0986A or SEN0369 or MetaCyc_GH9O_2420_MONOMER

53. R00135 (MNXR59113_i), EC 3.4.11.5
   H2O + a peptide ⇌ L-proline + a peptide  (intracellular)
   Genes: SEN1665

54. N-acetyl-L-citrulline amidohydrolase (MNXR8886_i), EC 3.5.1.16, 3.5.1.-
   H2O + N-acetyl-L-citrullinate ⇌ L-citrulline zwitterion + acetate  (intracellular)
   Genes: SEN3915 or MetaCyc_GH9O_5095_MONOMER

55. N-Acetylputrescine acetylhydrolase (MNXR6538_i), EC 3.5.1.62
   putrescine + acetate ⇌ N-acetylputrescinium + H2O  (intracellular)
   Genes: SEN1548

56. Creatinine iminohydrolase (MNXR5481_i), EC 3.5.4.1, 3.5.4.21
   H(+) + creatinine + H2O ⇌ NH4(+) + N-methylhydantoin  (intracellular)
   Genes: SEN3167

57. ATP:N-acetyl-L-glutamate 5-phosphotransferase (MNXR382_i), EC 2.7.2.8
   ATP + N-acetyl-L-glutamate(2-) ⇌ N-acetyl-L-gamma-glutamyl phosphate(3-) + ADP  (intracellular)
   Genes: SEN3917 or MetaCyc_GH9O_5097_MONOMER

Genes: SEN0513, SEN4217, MetaCyc_GH9O_3025_MONOMER, MetaCyc_GH9O_5610_MONOMER, SEN3124, MetaCyc_GH9O_4092_MONOMER, SEN3918, MetaCyc_GH9O_5098_MONOMER, SEN1242, SEN1744, SEN0902, SEN3163, SEN3164, MetaCyc_GH9O_2041_MONOMER, MetaCyc_GH9O_4143_MONOMER, MetaCyc_GH9O_4144_MONOMER, SEN3795, SEN1526, MetaCyc_GH9O_4960_MONOMER, MetaCyc_GH9O_81_MONOMER, MetaCyc_GH9O_82_MONOMER, MetaCyc_GH9O_1776_MONOMER, MetaCyc_GH9O_2859_MONOMER, MetaCyc_GH9O_4811_MONOMER, SEN0986A, MetaCyc_GH9O_2420_MONOMER, SEN0171, MetaCyc_GH9O_204_MONOMER, SEN0170, MetaCyc_GH9O_203_MONOMER, SEN4216, SEN4221, MetaCyc_GH9O_5608_MONOMER, MetaCyc_GH9O_5615_MONOMER, SEN2834, MetaCyc_GH9O_3714_MONOMER, SEN3917, MetaCyc_GH9O_5097_MONOMER, SEN3916, MetaCyc_GH9O_5096_MONOMER, SEN3295, MetaCyc_GH9O_2037_MONOMER, MetaCyc_GH9O_4303_MONOMER, SEN3915, MetaCyc_GH9O_5095_MONOMER, SEN0369, MetaCyc_GH9O_3197_MONOMER, SEN1665, SEN0055, SEN0056, SEN0057, SEN0711, SEN0712, SEN0713, SEN3184, SEN3185, SEN3186, SEN1119, SEN2930, SEN4067, MetaCyc_GH9O_3840_MONOMER, SEN2921, MetaCyc_GH9O_3828_MONOMER, SEN1739, SEN1737, MetaCyc_GH9O_2034_MONOMER, SEN1740, SEN1738, MetaCyc_GH9O_2035_MONOMER, SEN1736, MetaCyc_GH9O_2033_MONOMER, SEN0665, SEN2958, MetaCyc_GH9O_2833_MONOMER, MetaCyc_GH9O_3872_MONOMER, SEN0304, MetaCyc_GH9O_3272_MONOMER, SEN0305, MetaCyc_GH9O_3271_MONOMER, SEN2971, SEN3060, MetaCyc_GH9O_4006_MONOMER, SEN1458, MetaCyc_GH9O_1685_MONOMER, SEN1548, MetaCyc_GH9O_1806_MONOMER, SEN4218, MetaCyc_GH9O_5611_MONOMER, SEN3167